One subsystem of KBase model GCF_000697965.2, a genome-scale metabolic model of Ensifer adhaerens: 3 reactions and 1 gene.
The model file names no subsystems; reactions are grouped by the subsystem or pathway that their identifiers have in BiGG, VMH, KEGG or MetaCyc, so a group may be only a fragment of its pathway.

- 2 Geranylgeranyl diphosphate => PPi + H+ + Prephytoene diphosphate in the cytosol. Geranylgeranyl-diphosphate:geranylgeranyl-diphosphate geranylgeranyltransferase (EC 2.5.1.32, 2.5.1.99), encoded by FA04_RS06545.
- Prephytoene diphosphate => PPi + H+ + 15-cis-Phytoene in the cytosol. prephytoene diphosphate:geranylgeranyl-diphosphate geranylgeranyltransferase (EC 2.5.1.32), encoded by FA04_RS06545.
- Prephytoene diphosphate => PPi + H+ + Phytoene in the cytosol. prephytoene diphosphate:geranylgeranyl-diphosphate geranylgeranyltransferase (EC 2.5.1.32), encoded by FA04_RS06545.

Subsystem: Carotenoid biosynthesis